Methane metabolism in Streptococcus pyogenes serotype M1 (strain ATCC BAA-947 / MGAS5005)
Subsystem of Path2Models BMID000000140882, a genome-scale metabolic model of Streptococcus pyogenes serotype M1 (strain ATCC BAA-947 / MGAS5005). It holds 17 reactions and 32 genes.
The model assigns no subsystems; reactions are grouped by the KEGG pathway of their KEGG reaction, so a group may be only a fragment of its pathway. Arrows are two-way because the pipeline did not curate directions.

- D-fructofuranose 1,6-bisphosphate(4-) <-> D-glyceraldehyde 3-phosphate + glycerone phosphate in the intracellular. D-fructose-1,6-bisphosphate D-glyceraldehyde-3-phosphate-lyase (glycerone-phosphate-forming) (EC 4.1.2.13), encoded by M5005_Spy_1607 or MetaCyc_GHFC_1679_MONOMER.
- H(+) + ADP + glycerone phosphate <-> ATP + glycerone in the intracellular. ATP:glycerone phosphotransferase (EC 2.7.1.29), encoded by M5005_Spy_0431 or MetaCyc_GHFC_486_MONOMER.
- 3-phospho-D-glycerate <-> 2-phospho-D-glycerate in the intracellular. 2-Phospho-D-glycerate 2,3-phosphomutase (EC 5.4.2.1, 5.4.2.4), encoded by M5005_Spy_0497 or M5005_Spy_1164 or M5005_Spy_1503 or MetaCyc_GHFC_552_MONOMER or MetaCyc_GHFC_1223_MONOMER or MetaCyc_GHFC_1575_MONOMER.
- H2O + phosphoenolpyruvate <-> 2-phospho-D-glycerate in the intracellular. 2-phospho-D-glycerate hydro-lyase (phosphoenolpyruvate-forming) (EC 4.2.1.11), encoded by M5005_Spy_0556 or MetaCyc_GHFC_612_MONOMER.
- H(+) + D-fructofuranose 1,6-bisphosphate(4-) + ADP <-> ATP + beta-D-fructofuranose 6-phosphate(2-) in the intracellular. ATP:D-fructose-6-phosphate 1-phosphotransferase (EC 2.7.1.11), encoded by M5005_Spy_0989 or MetaCyc_GHFC_1048_MONOMER.
- H2O + D-fructofuranose 1,6-bisphosphate(4-) <-> beta-D-fructofuranose 6-phosphate(2-) + phosphate in the intracellular. D-Fructose-1,6-bisphosphate 1-phosphohydrolase (EC 3.1.3.11), encoded by M5005_Spy_0989 or MetaCyc_GHFC_1464_MONOMER.
- CoA + acetyl phosphate(2-) <-> acetyl-CoA(4-) + phosphate in the intracellular. acetyl-CoA:phosphate acetyltransferase (EC 2.3.1.8), encoded by M5005_Spy_0851 or MetaCyc_GHFC_909_MONOMER or MetaCyc_GHFC_910_MONOMER.
- H(+) + CO(2) + reduced ferredoxin + acetyl-CoA(4-) <-> CoA + oxidized ferredoxin + pyruvate in the intracellular. pyruvate:ferredoxin 2-oxidoreductase (CoA-acetylating) (EC 1.2.7.-, 1.2.7.1), encoded by M5005_Spy_0751 or M5005_Spy_0752 or M5005_Spy_0753 or M5005_Spy_0755 or M5005_Spy_1569 or M5005_Spy_1743.
- H2O + pyruvate + ATP <-> 2 H(+) + AMP + phosphoenolpyruvate + phosphate in the intracellular. ATP:pyruvate,water phosphotransferase (EC 2.7.9.2), encoded by M5005_Spy_0988.
- H(+) + oxaloacetate + phosphate <-> CO(2) + H2O + phosphoenolpyruvate in the intracellular. phosphate:oxaloacetate carboxy-lyase (adding phosphate;phosphoenolpyruvate-forming) (EC 4.1.1.31), encoded by M5005_Spy_0505.
- formate + NAD(+) <-> NADH(2-) + CO(2) in the intracellular. Formate:NAD+ oxidoreductase (EC 1.2.1.2), no gene assigned.
- H(+) + NADH(2-) + oxaloacetate <-> NAD(+) + (S)-malate in the intracellular. (S)-malate:NAD+ oxidoreductase (EC 1.1.1.299, 1.1.1.37, 1.1.1.38), encoded by MetaCyc_GHFC_932_MONOMER.
- acetyl phosphate(2-) + ADP <-> acetate + ATP in the intracellular. ATP:acetate phosphotransferase (EC 2.7.2.1, 2.7.2.15), encoded by M5005_Spy_0094 or MetaCyc_GHFC_144_MONOMER.
- H2O + Electron-transferring flavoprotein + trimethylamine <-> a reduced electron-transfer flavoprotein + formaldehyde + dimethylaminium in the intracellular. trimethylamine:electron-transferring flavoprotein oxidoreductase(demethylating) (EC 1.5.8.2), encoded by M5005_Spy_0933.
- (6R)-5,10-methylenetetrahydrofolate + H2O + glycine <-> L-serine + (6S)-5,6,7,8-tetrahydrofolate in the intracellular. 5,10-Methylenetetrahydrofolate:glycine hydroxymethyltransferase (EC 2.1.2.1), encoded by M5005_Spy_0867 or MetaCyc_GHFC_926_MONOMER.
- H2O + glycine + 5,10-methylenetetrahydromethanopterin(3-) <-> L-serine + 5,6,7,8-tetrahydromethanopterin(3-) in the intracellular. 5,10-methylenetetrahydromethanopterin:glycine hydroxymethyltransferase (EC 2.1.2.-, 2.1.2.1), encoded by M5005_Spy_0867.
- L-serine + glyoxylate <-> glycine + 3-hydroxypyruvate in the intracellular. L-Serine:glyoxylate aminotransferase (EC 2.6.1.45), encoded by M5005_Spy_0867.